methylaspartate cycle in Blautia producta
Subsystem of YL58 (AGStecher/OMM12-Resource), a genome-scale metabolic model of Blautia producta. It holds 27 reactions and 11 genes.

- L-threo-3-Methylaspartate <=> L-Glutamate in the cytosol. L-threo-3-Methylaspartate carboxy-aminomethylmutase (EC 5.4.99.1), encoded by QQQ93690_1 and QQQ93692_1. KEGG R00262; MetaNetX MNXR106441.
- H2O + NAD + L-Glutamate <=> H+ + NH3 + NADH + 2-Oxoglutarate in the cytosol. L-Glutamate:NAD+ oxidoreductase (deaminating) (EC 1.4.1.3), encoded by QQQ94114_1. KEGG R00243; MetaNetX MNXR100085.
- H2O + Acetyl-CoA + Oxaloacetate => H+ + CoA + Citrate in the cytosol. acetyl-CoA:oxaloacetate C-acetyltransferase (thioester-hydrolysing) (EC 2.3.3.3, 2.3.3.16, 2.3.3.1, 4.1.3.7), encoded by QQQ93239_1. KEGG R00351; MetaNetX MNXR96920.
- Citrate <=> Isocitrate in the cytosol. citrate hydroxymutase (EC 4.2.1.3, 4.2.1.4), encoded by QQQ91502_1. KEGG R01324; MetaNetX MNXR95384.
- NADP + Isocitrate => CO2 + 2-Oxoglutarate + NADPH in the cytosol. Isocitrate:NADP+ oxidoreductase (decarboxylating) (EC 1.1.1.42), encoded by QQQ93237_1. KEGG R00267; MetaNetX MNXR100781.
- NADP + Isocitrate <=> H+ + NADPH + Oxalosuccinate in the cytosol. Isocitrate:NADP+ oxidoreductase (decarboxylating) (EC 1.1.1.42), encoded by QQQ93237_1. KEGG R01899; MetaNetX MNXR105340.
- H+ + Oxalosuccinate => CO2 + 2-Oxoglutarate in the cytosol. oxalosuccinate carboxy-lyase (2-oxoglutarate-forming) (EC 1.1.1.42), encoded by QQQ93237_1. KEGG R00268; MetaNetX MNXR105305.
- NADP + D-threo-Isocitric acid <=> H+ + NADPH + Oxalosuccinate in the cytosol. Isocitrate:NADP+ oxidoreductase (EC 1.1.1.42), encoded by QQQ93237_1.
- NADP + D-erythro-Isocitric acid <=> H+ + NADPH + Oxalosuccinate in the cytosol. Isocitrate:NADP+ oxidoreductase (EC 1.1.1.42), encoded by QQQ93237_1.
- Isocitrate <=> H2O + cis-Aconitate in the cytosol. isocitrate hydro-lyase (cis-aconitate-forming) (EC 4.2.1.3, 4.2.1.4), encoded by QQQ91502_1. KEGG R01900; MetaNetX MNXR95387.
- Citrate <=> H2O + cis-Aconitate in the cytosol. citrate hydro-lyase (cis-aconitate-forming) (EC 4.2.1.3, 4.2.1.4), encoded by QQQ91502_1. KEGG R01325; MetaNetX MNXR95386.
- D-threo-Isocitric acid <=> H2O + cis-Aconitate in the cytosol. isocitrate hydro-lyase (cis-aconitate-forming) (EC 4.2.1.3, 4.2.1.4), encoded by QQQ91502_1.
- D-erythro-Isocitric acid <=> H2O + cis-Aconitate in the cytosol. isocitrate hydro-lyase (cis-aconitate-forming) (EC 4.2.1.3, 4.2.1.4), encoded by QQQ91502_1.
- Citrate <=> D-threo-Isocitric acid in the cytosol. citrate hydroxymutase (EC 4.2.1.3, 4.2.1.4), encoded by QQQ91502_1.
- NADP + D-threo-Isocitric acid => CO2 + 2-Oxoglutarate + NADPH in the cytosol. Isocitrate:NADP+ oxidoreductase (decarboxylating) (EC 1.1.1.42), encoded by QQQ93237_1.
- Citrate <=> D-erythro-Isocitric acid in the cytosol. citrate hydroxymutase (EC 4.2.1.3, 4.2.1.4), encoded by QQQ91502_1.
- NADP + D-erythro-Isocitric acid => CO2 + 2-Oxoglutarate + NADPH in the cytosol. Isocitrate:NADP+ oxidoreductase (decarboxylating) (EC 1.1.1.42), encoded by QQQ93237_1.
- L-Malate <=> H2O + Fumarate in the cytosol. (S)-malate hydro-lyase (fumarate-forming) (EC 4.2.1.2), encoded by QQQ93509_1 or QQQ93956_1. KEGG R01082; MetaNetX MNXR99705.
- Fumarate + Menaquinol 8 => Succinate + Menaquinone 8 in the cytosol. fumarate reductase (EC 1.3.5.1), encoded by QQQ94832_1.
- Succinate + Ubiquinone-8 => Fumarate + Ubiquinol-8 in the cytosol. fumarate reductase complex (i.e. FRD, involved in anaerobic respiration, repressed in aerobic respiration) (EC 1.3.5.1), no gene assigned.
- Fumarate + 2-Demethylmenaquinol 8 => Succinate + 2-Demethylmenaquinone 8 in the cytosol. fumarate reductase (EC 1.3.5.1), encoded by QQQ94832_1.
- Succinate + Ubiquinone-6 => Fumarate + Ubiquinol-6 in the cytosol. Succinic dehydrogenase (EC 1.3.5.1), no gene assigned.
- Fumarate [cytosol] + mql7 [extracellular space] <=> Succinate [cytosol] + Menaquinone 7 [extracellular space]. succinate dehydrogenase (menaquinol 7:0 proton) (EC 1.3.5.1), encoded by QQQ94832_1.
- Fumarate [cytosol] + methymenaquinol 7 [extracellular space] => Succinate [cytosol] + methylmenaquinone 7 [extracellular space]. succinate dehydrogenase (methylmenaquinol 7: 0proton) (EC 1.3.5.1), encoded by QQQ94832_1.
- ATP + H2CO3 + Propionyl-CoA => Phosphate + H+ + ADP + D-methylmalonyl-CoA in the cytosol. Propanoyl-CoA:carbon-dioxide ligase (ADP-forming) (EC 6.4.1.3), encoded by QQQ92897_1. KEGG R01859; MetaNetX MNXR103100.
- L-threo-3-Methylaspartate <=> NH3 + Mesaconate in the cytosol. L-threo-3-Methylaspartate ammonia-lyase (EC 4.3.1.2), encoded by QQQ93689_1. KEGG R03696; MetaNetX MNXR108349.
- 4 H+ + ATP + H2CO3 + Butyryl-CoA => Phosphate + ADP + Ethylmalonyl-CoA in the cytosol. butanoyl-CoA:carbon-dioxide ligase (ADP-forming) (EC 6.4.1.3), encoded by QQQ92897_1. KEGG R08924; MetaNetX MNXR112415.